Pantothenate and CoA biosynthesis in Lacticaseibacillus rhamnosus
Subsystem of Lactobacillus rhamnosus strain 308 (Tjmoutinho/Lactobacillus), a genome-scale metabolic model of Lacticaseibacillus rhamnosus. It holds 10 reactions and 7 genes.
The model file names no subsystems; reactions are grouped by the subsystem or pathway that their identifiers have in BiGG, VMH, KEGG or MetaCyc, so a group may be only a fragment of its pathway.

1. CoA:apo-[acyl-carrier-protein] pantetheinephosphotransferase, EC 2.7.8.-, 2.7.8.7
   CoA + apo-ACP <-> Adenosine 3-5-bisphosphate + ACP  (cytosol)
   Genes: 47715__SBML_DOTXSBML_DOT__peg_._2768 or 47715__SBML_DOTXSBML_DOT__peg_._2769

2. ATP:pantothenate 4'-phosphotransferase, EC 2.7.1.33
   ATP + PAN <-> ADP + H+ + 4-phosphopantothenate  (cytosol)
   Genes: 47715__SBML_DOTXSBML_DOT__peg_._2869 or 47715__SBML_DOTXSBML_DOT__peg_._2869

3. (R)-4'-Phosphopantothenate:L-cysteine ligase, EC 6.3.2.5
   CTP + L-Cysteine + 4-phosphopantothenate -> PPi + CMP + 2 H+ + (R)-4'-Phosphopantothenoyl-L-cysteine  (cytosol)
   Genes: 47715__SBML_DOTXSBML_DOT__peg_._77

4. ATP:pantothenate 4'-phosphotransferase, EC 2.7.1.33
   ATP + N-Pantothenoylcysteine <-> ADP + H+ + (R)-4'-Phosphopantothenoyl-L-cysteine  (cytosol)
   Genes: 47715__SBML_DOTXSBML_DOT__peg_._2869

5. N-[(R)-4'-Phosphopantothenoyl]-L-cysteine carboxy-lyase, EC 4.1.1.36
   H+ + (R)-4'-Phosphopantothenoyl-L-cysteine -> CO2 + Phosphopantetheine  (cytosol)
   Genes: 47715__SBML_DOTXSBML_DOT__peg_._77 and 47715__SBML_DOTXSBML_DOT__peg_._77

6. ATP:pantetheine-4'-phosphate adenylyltransferase, EC 2.7.7.3
   ATP + Phosphopantetheine <-> PPi + Dephospho-CoA  (cytosol)
   Genes: 47715__SBML_DOTXSBML_DOT__peg_._1537

7. ATP:dephospho-CoA 3'-phosphotransferase, EC 2.7.1.24
   ATP + Dephospho-CoA -> ADP + CoA + H+  (cytosol)
   Genes: 47715__SBML_DOTXSBML_DOT__peg_._157

8. ATP:pantothenate 4'-phosphotransferase, EC 2.7.1.33, 2.7.1.34
   ATP + Pantetheine <-> ADP + H+ + Phosphopantetheine  (cytosol)
   Genes: 47715__SBML_DOTXSBML_DOT__peg_._2869

9. (R)-4'-Phosphopantothenate:L-cysteine ligase, EC 6.3.2.5, 6.3.2.51
   ATP + L-Cysteine + 4-phosphopantothenate -> PPi + AMP + 2 H+ + (R)-4'-Phosphopantothenoyl-L-cysteine  (cytosol)
   Genes: 47715__SBML_DOTXSBML_DOT__peg_._77

10. 5,10-Methylenetetrahydrofolate:3-methyl-2-oxobutanoate hydroxymethyltransferase, EC 2.1.2.11
   H2O + 3-Methyl-2-oxobutanoate + 5-10-Methylenetetrahydrofolate <-> Tetrahydrofolate + 2-Dehydropantoate  (cytosol)
   Genes: 47715__SBML_DOTXSBML_DOT__peg_._209

Genes: 47715__SBML_DOTXSBML_DOT__peg_._77, 47715__SBML_DOTXSBML_DOT__peg_._157, 47715__SBML_DOTXSBML_DOT__peg_._1537, 47715__SBML_DOTXSBML_DOT__peg_._2768, 47715__SBML_DOTXSBML_DOT__peg_._2769, 47715__SBML_DOTXSBML_DOT__peg_._2869, 47715__SBML_DOTXSBML_DOT__peg_._209